AA6 (Toepfer-Lab/C7-maize-syncom): Cell Envelope Biosynthesis, Cellulose Metabolism
Organism: an organism or community that the file does not name
3 reactions and 4 genes.
The model file names no subsystems; reactions are grouped by the subsystem or pathway that their identifiers have in BiGG, VMH, KEGG or MetaCyc, so a group may be only a fragment of its pathway.

1. Cellulose synthase  UDP forming (CELLS)
   H2O [cytosol] + 4 UDPglucose [cytosol] → Cellulose (n=4 repeating units) [periplasm] + 4 H+ [cytosol] + 4 UDP [cytosol]
   Genes: WP_079216004.1 and WP_148664516.1

2. Endo 1 4 D glucanase cellolose (CELASEpp)
   Cellulose (n=4 repeating units) + H2O → 2 Cellobiose  (periplasm)
   Genes: WP_079215998.1

3. Beta glucosidase  periplasmic (BGLApp)
   Cellobiose + H2O → 2 D-Glucose  (periplasm)
   Genes: WP_079217429.1